One subsystem of C3M10 (sirno/niche_expansion_data), a genome-scale metabolic model of an organism or community that the file does not name: 13 reactions and 15 genes.
The model file names no subsystems; reactions are grouped by the subsystem or pathway that their identifiers have in BiGG, VMH, KEGG or MetaCyc, so a group may be only a fragment of its pathway.

1. Aspartate kinase, EC 2.7.2.4
   L-Aspartate + ATP <=> 4-Phospho-L-aspartate + ADP  (cytosol)
   Genes: SEED_fig_6666666_304727_peg_2637

2. Aspartate-semialdehyde dehydrogenase, EC 1.2.1.11
   L-Aspartate 4-semialdehyde + NADP+ + Phosphate <=> 4-Phospho-L-aspartate + H+ + NADPH  (cytosol)
   Genes: SEED_fig_6666666_304727_peg_4345

3. L-allo-threonine dehydrogenase, EC 1.1.1.381
   L-Allo-threonine + NADP+ <=> L-2-Amino-3-oxobutanoate + H+ + NADPH  (cytosol)

4. Homoserine dehydrogenase (NADPH), EC 1.1.1.3
   L-Homoserine + NADP+ <=> L-Aspartate 4-semialdehyde + H+ + NADPH  (cytosol)
   Genes: SEED_fig_6666666_304727_peg_3798

5. Dihydrodipicolinate synthase
   L-Aspartate 4-semialdehyde + Pyruvate => 2,3-Dihydrodipicolinate + H+ + 2 H2O  (cytosol)
   Genes: SEED_fig_6666666_304727_peg_1323 or SEED_fig_6666666_304727_peg_486

6. Dihydrodipicolinate reductase (NADPH), EC 1.3.1.26
   2,3-Dihydrodipicolinate + H+ + NADPH => NADP+ + 2,3,4,5-Tetrahydrodipicolinate  (cytosol)
   Genes: SEED_fig_6666666_304727_peg_2268

7. Tetrahydrodipicolinate succinylase, EC 2.3.1.117
   H2O + Succinyl-CoA + 2,3,4,5-Tetrahydrodipicolinate => CoA + N-Succinyl-2-L-amino-6-oxoheptanedioate  (cytosol)
   Genes: SEED_fig_6666666_304727_peg_2415

8. Succinyldiaminopimelate transaminase, EC 2.6.1.17
   2-Oxoglutarate + N-Succinyl-LL-2,6-diaminoheptanedioate <=> L-Glutamate + N-Succinyl-2-L-amino-6-oxoheptanedioate  (cytosol)
   Genes: SEED_fig_6666666_304727_peg_2312 or SEED_fig_6666666_304727_peg_2689

9. Homoserine kinase, EC 2.7.1.39
   ATP + L-Homoserine => ADP + H+ + O-Phospho-L-homoserine  (cytosol)
   Genes: SEED_fig_6666666_304727_peg_1745

10. Threonine synthase, EC 4.2.3.1
   H2O + O-Phospho-L-homoserine => Phosphate + L-Threonine  (cytosol)
   Genes: SEED_fig_6666666_304727_peg_2702

11. Succinyl-diaminopimelate desuccinylase, EC 3.5.1.18
   H2O + N-Succinyl-LL-2,6-diaminoheptanedioate => LL-2,6-Diaminoheptanedioate + Succinate  (cytosol)
   Genes: SEED_fig_6666666_304727_peg_2385 or SEED_fig_6666666_304727_peg_554

12. Diaminopimelate epimerase, EC 5.1.1.7
   LL-2,6-Diaminoheptanedioate <=> Meso-2,6-Diaminoheptanedioate  (cytosol)
   Genes: SEED_fig_6666666_304727_peg_4378

13. Diaminopimelate decarboxylase, EC 4.1.1.20
   Meso-2,6-Diaminoheptanedioate + H+ => CO2 + L-Lysine  (cytosol)
   Genes: SEED_fig_6666666_304727_peg_3664

Genes: SEED_fig_6666666_304727_peg_4345, SEED_fig_6666666_304727_peg_2637, SEED_fig_6666666_304727_peg_3664, SEED_fig_6666666_304727_peg_4378, SEED_fig_6666666_304727_peg_2268, SEED_fig_6666666_304727_peg_1323, SEED_fig_6666666_304727_peg_486, SEED_fig_6666666_304727_peg_3798, SEED_fig_6666666_304727_peg_1745, SEED_fig_6666666_304727_peg_2385, SEED_fig_6666666_304727_peg_554, SEED_fig_6666666_304727_peg_2312, SEED_fig_6666666_304727_peg_2689, SEED_fig_6666666_304727_peg_2415, SEED_fig_6666666_304727_peg_2702

Subsystem: Threonine and Lysine Metabolism